# De Novo Triacylglycerol Biosynthesis TG(18:2(9Z,12Z)/22:5(7Z,10Z,13Z,16Z,19Z)/20:2(11Z,14Z)) (SMP0033291, PW034193)

Organism: Homo sapiens
Category: Metabolite Pathway / Metabolic

## Reactions and transport
1. NADH + Dihydroxyacetone phosphate + Hydrogen Ion => NAD + Glycerol 3-phosphate; enzyme: Glycerol-3-phosphate dehydrogenase [NAD(+)], cytoplasmic (GPD1)
2. Linoleoyl-CoA + Glycerol 3-phosphate => Coenzyme A + LPA(18:2(9Z,12Z)/0:0); enzyme: Glycerol-3-phosphate acyltransferase 1, mitochondrial (GPAM)
3. Clupanodonoyl-CoA + LPA(18:2(9Z,12Z)/0:0) => Coenzyme A + PA(18:2(9Z,12Z)/22:5(7Z,10Z,13Z,16Z,19Z)); enzyme: 1-acyl-sn-glycerol-3-phosphate acyltransferase alpha (AGPAT1)
4. PA(18:2(9Z,12Z)/22:5(7Z,10Z,13Z,16Z,19Z)) + Water => Phosphate + DG(18:2(9Z,12Z)/22:5(7Z,10Z,13Z,16Z,19Z)/0:0); enzyme: Phosphatidate phosphatase LPIN1 (LPIN1)
5. Eicosadienoyl-CoA + DG(18:2(9Z,12Z)/22:5(7Z,10Z,13Z,16Z,19Z)/0:0) => Coenzyme A + TG(18:2(9Z,12Z)/22:5(7Z,10Z,13Z,16Z,19Z)/20:2(11Z,14Z)); enzyme: Diacylglycerol O-acyltransferase 1 (DGAT1)

## Linked pathways
Glycolysis via Dihydroxyacetone phosphate

## Proteins
Glycerol-3-phosphate acyltransferase 1, mitochondrial (GPAM, Q9HCL2); Glycerol-3-phosphate dehydrogenase [NAD(+)], cytoplasmic (GPD1, P21695); 1-acyl-sn-glycerol-3-phosphate acyltransferase alpha (AGPAT1, Q99943); Diacylglycerol O-acyltransferase 1 (DGAT1, O75907); Phosphatidate phosphatase LPIN1 (LPIN1, Q14693)

## Metabolites
Clupanodonoyl-CoA; Coenzyme A; DG(18:2(9Z,12Z)/22:5(7Z,10Z,13Z,16Z,19Z)/0:0); Dihydroxyacetone phosphate; Eicosadienoyl-CoA; Glycerol 3-phosphate; Hydrogen Ion; LPA(18:2(9Z,12Z)/0:0); Linoleoyl-CoA; NAD; NADH; PA(18:2(9Z,12Z)/22:5(7Z,10Z,13Z,16Z,19Z)); Phosphate; TG(18:2(9Z,12Z)/22:5(7Z,10Z,13Z,16Z,19Z)/20:2(11Z,14Z)); Water

## Summary
A triglyceride (TG, triacylglycerol, TAG, or triacylglyceride) is an ester derived from glycerol and three fatty acids. Triglycerides are the main constituents of body fat in humans and other animals, as well as vegetable fat. They are also present in the blood to enable the bidirectional transference of adipose fat and blood glucose from the liver, and are a major component of human skin oils. (Wikipedia) De novo biosynthesis of triglycerides is also known as the phosphatidic acid pathway, and it is mainly associated with the liver and adipose tissue. All membrane-localized enzymes are coloured dark green in the image. First, dihydroxyacetone phosphate (or glycerone phosphate) from glycolysis is used by the cytosolic enzyme glycerol-3-phosphate dehydrogenase [NAD(+)] to synthesize sn-glycerol 3-phosphate. Second, the mitochondrial outer membrane enzyme glycerol-3-phosphate acyltransferase esterifies an acyl-group to the sn-1 position of sn-glycerol 3-phosphate to form 1-acyl-sn-glycerol 3-phosphate (lysophosphatidic acid or LPA). The next three steps are localized to the endoplasmic reticulum membrane. The enzyme 1-acyl-sn-glycerol-3-phosphate acyltransferase converts LPA into phosphatidic acid (1,2-diacyl-sn-glycerol 3-phosphate) by esterifying an acyl-group to the sn-2 position of the glycerol backbone. Next, magnesium-dependent phosphatidate phosphatase catalyzes the conversion of phosphatidic acid into diacylglycerol. Last, the enzyme diacylglycerol O-acyltransferase synthesizes triacylglycerol from diacylglycerol and a fatty acyl-CoA.

## References
PMID 18238778, PMID 21873652, PMID 16214399, PMID 8944226, PMID 24549054, PMID 7772607, PMID 14702039, PMID 17974005